Model Exported from COBRA Toolbox (emilpaulitz/PCM): MetaCyc:1,4-dihydroxy-2-naphthoate biosynthesis II (plants)
Organism: an organism or community that the file does not name
6 reactions.

- 2-Succinylbenzoyl-CoA -> H2O, water + 1,4-Dihydroxy-2-naphthoyl-CoA in the chloroplast. 4-(2-carboxyphenyl)-4-oxobutanoyl-CoA dehydratase (cyclizing) (EC 4.1.3.36), no gene assigned. Evidence and GPR from Uniprot or BRENDA
- H2O, water + 1,4-Dihydroxy-2-naphthoyl-CoA <-> CoA + 4 H+, proton + 1,4-Dihydroxy-2-naphthoate in the chloroplast. 1,4-dihydroxy-2-naphthoyl-CoA hydrolase (EC 3.1.2.28), encoded by unknown gene.
- 2 H+, proton + Chorismate <-> Isochorismate in the chloroplast. chorismate hydroxymutase (EC 5.4.4.2), no gene assigned.
- alpha-Ketoglutarate, 2-Oxoglutarate + 2 H+, proton + Isochorismate -> CO2, carbon dioxide + 2-Succinyl-5-enolpyruvyl-6-hydroxy-3-cyclohexene-1-carboxylate in the chloroplast. 2-succinyl-5-enolpyruvyl-6-hydroxy-3-cyclohexene-1-carboxylate synthase (EC 2.2.1.9), no gene assigned. Imported from aragem model, gpr from Uniprot
- 2-Succinyl-5-enolpyruvyl-6-hydroxy-3-cyclohexene-1-carboxylate -> Pyruvate + H+, proton + (1R,6R)-6-Hydroxy-2-succinylcyclohexa-2,4-diene-1-carboxylate in the chloroplast. 2-succinyl-6-hydroxy-2,4-cyclohexadiene-1-carboxylate synthase (EC 4.2.99.20), no gene assigned. Imported from aragem model, gpr from Uniprot
- (1R,6R)-6-Hydroxy-2-succinylcyclohexa-2,4-diene-1-carboxylate -> H2O, water + 2-Succinylbenzoate in the chloroplast. (1R,6R)-6-hydroxy-2-succinylcyclohexa-2,4-diene-1-carboxylate hydrolyase (2-succinylbenzoate-forming) (EC 4.2.1.113), no gene assigned. Imported from aragem model, gpr from Uniprot